Cardiolipin Biosynthesis CL(18:2(9Z,12Z)/16:1(9Z)/22:5(7Z,10Z,13Z,16Z,19Z)/22:6(4Z,7Z,10Z,13Z,16Z,19Z)) (SMP0657090)

Organism: Rattus norvegicus
Category: Metabolite Pathway / Metabolic

Description
Cardiolipin (CL) is an important component of the inner mitochondrial membrane where it constitutes about 20% of the total lipid composition. It is essential for the optimal function of numerous enzymes that are involved in mitochondrial energy metabolism (Wikipedia). Cardiolipin biosynthesis occurs mainly in the mitochondria, but there also exists an alternative synthesis route for CDP-diacylglycerol that takes place in the endoplasmic reticulum. This second route may supplement this pathway. All membrane-localized enzymes are coloured dark green in the image. First, dihydroxyacetone phosphate (or glycerone phosphate) from glycolysis is used by the cytosolic enzyme glycerol-3-phosphate dehydrogenase [NAD(+)] to synthesize sn-glycerol 3-phosphate. Second, the mitochondrial outer membrane enzyme glycerol-3-phosphate acyltransferase esterifies an acyl-group to the sn-1 position of sn-glycerol 3-phosphate to form 1-acyl-sn-glycerol 3-phosphate (lysophosphatidic acid or LPA). Third, the enzyme 1-acyl-sn-glycerol-3-phosphate acyltransferase converts LPA into phosphatidic acid (PA or 1,2-diacyl-sn-glycerol 3-phosphate) by esterifying an acyl-group to the sn-2 position of the glycerol backbone. PA is then transferred to the inner mitochondrial membrane to continue cardiolipin synthesis. Fourth, magnesium-dependent phosphatidate cytidylyltransferase catalyzes the conversion of PA into CDP-diacylglycerol. Fifth, CDP-diacylglycerol--glycerol-3-phosphate 3-phosphatidyltransferase synthesizes phosphatidylglycerophosphate (PGP). Sixth, phosphatidylglycerophosphatase and protein-tyrosine phosphatase dephosphorylates PGP to form phosphatidylglycerol (PG). Last, cardiolipin synthase catalyzes the synthesis of cardiolipin by transferring a phosphatidyl group from a second CDP-diacylglycerol to PG. It requires a divalent metal cation cofactor.

References
PMID 15057822, PMID 22673903, PMID 15489334, PMID 15632090